Microbial metabolism in diverse environments - Abyssogena phaseoliformis symbiont
KEGG pathway aphf01120
Organism: Abyssogena phaseoliformis symbiont (Prokaryotes > Bacteria > other Gammaproteobacteria > unclassified Gammaproteobacteria)
Projected from a reference pathway through KEGG orthologs, so not all of it need apply to this organism.
Class: Pathway map

[Dissimilatory sulfate reduction, sulfate => H2S (module M00596, complete in this genome)]
Step 1: Sulfate <=> Adenylyl sulfate. ATP + Sulfate <=> Diphosphate + Adenylyl sulfate (R00529, EC 2.7.7.4). Catalysed by sulfate adenylyltransferase: sat (CVPH_1382).
Step 2: Adenylyl sulfate <=> Sulfite. AMP + Sulfite + FAD <=> Adenylyl sulfate + FADH2 (R08553, EC 1.8.99.2). Catalysed by adenylylsulfate reductase, subunit A: aprA (CVPH_1379); adenylylsulfate reductase, subunit B: aprB (CVPH_1380).
Step 3: Sulfite <=> Protein-trisulfide. Protein-trisulfide + NAD+ + 3 H2O <=> Protein dithiol + Sulfite + NADH + H+ (R00861, EC 1.8.1.22). Catalysed by dissimilatory sulfite reductase alpha subunit: dsrA (CVPH_1071); dissimilatory sulfite reductase beta subunit: dsrB (CVPH_1070); dissimilatory sulfite reductase flavoprotein subunit: dsrL (CVPH_1063).
Step 4: Protein-trisulfide <=> Hydrogen sulfide. Hydrogen sulfide + Protein dithiol + 2 p-Benzoquinone <=> Protein-trisulfide + 2 Hydroquinone (R13227, EC 1.8.5.10). Catalysed by [DsrC]-trisulfide reductase subunit M: dsrM (CVPH_1065); [DsrC]-trisulfide reductase subunit K: dsrK (CVPH_1064); [DsrC]-trisulfide reductase subunit O: dsrO (CVPH_1061); [DsrC]-trisulfide reductase subunit P: dsrP (CVPH_1060).

[Reductive pentose phosphate cycle (Calvin cycle) (module M00165, partly present)]
Step 1: CO2 + D-Ribulose 1,5-bisphosphate <=> 3-Phospho-D-glycerate. D-Ribulose 1,5-bisphosphate + CO2 + H2O <=> 2 3-Phospho-D-glycerate (R00024, EC 4.1.1.39). Catalysed by ribulose-bisphosphate carboxylase large chain: rbcL (CVPH_0844).
Step 2: 3-Phospho-D-glycerate <=> 3-Phospho-D-glyceroyl phosphate. ATP + 3-Phospho-D-glycerate <=> ADP + 3-Phospho-D-glyceroyl phosphate (R01512, EC 2.7.2.3). Catalysed by phosphoglycerate kinase: pgk (CVPH_1404).
Step 3: 3-Phospho-D-glyceroyl phosphate <=> D-Glyceraldehyde 3-phosphate. D-Glyceraldehyde 3-phosphate + Orthophosphate + NAD+ <=> 3-Phospho-D-glyceroyl phosphate + NADH + H+ (R01061, EC 1.2.1.12). Catalysed by glyceraldehyde 3-phosphate dehydrogenase (phosphorylating): gapA (CVPH_1406).
Step 4: D-Glyceraldehyde 3-phosphate <=> Glycerone phosphate (R01015, EC 5.3.1.1). Catalysed by triosephosphate isomerase (TIM): tpiA (CVPH_1573).
Step 5: D-Glyceraldehyde 3-phosphate + Glycerone phosphate <=> D-Fructose 1,6-bisphosphate. D-Fructose 1,6-bisphosphate <=> Glycerone phosphate + D-Glyceraldehyde 3-phosphate (R01068, EC 4.1.2.13). Catalysed by fructose-bisphosphate aldolase, class II: fbaA (CVPH_1402).
Step 6: D-Fructose 1,6-bisphosphate <=> D-Fructose 6-phosphate. Reaction R00762. No gene is listed for this step.
Step 7: D-Fructose 6-phosphate + D-Glyceraldehyde 3-phosphate <=> D-Erythrose 4-phosphate + D-Xylulose 5-phosphate (R01067, EC 2.2.1.1). Catalysed by transketolase: tktA (CVPH_1407).
Step 8: D-Erythrose 4-phosphate + Glycerone phosphate <=> Sedoheptulose 1,7-bisphosphate. Sedoheptulose 1,7-bisphosphate <=> Glycerone phosphate + D-Erythrose 4-phosphate (R01829, EC 4.1.2.13). Catalysed by fructose-bisphosphate aldolase, class II: fbaA.
Step 9: From the product of step 7: D-Erythrose 4-phosphate + D-Fructose 6-phosphate <=> Sedoheptulose 7-phosphate + D-Glyceraldehyde 3-phosphate. Reaction R08575. No gene is listed for this step.
Step 10: From the product of step 8: Sedoheptulose 1,7-bisphosphate <=> Sedoheptulose 7-phosphate. Reaction R01845. No gene is listed for this step.
Step 11: Sedoheptulose 7-phosphate + D-Glyceraldehyde 3-phosphate <=> D-Ribose 5-phosphate + D-Xylulose 5-phosphate (R01641, EC 2.2.1.1). Catalysed by transketolase: tktA.
Step 12: D-Ribose 5-phosphate <=> D-Ribulose 5-phosphate (R01056, EC 5.3.1.6). Catalysed by ribose 5-phosphate isomerase A: rpiA (CVPH_0135).
Step 13: From the product of step 11: D-Xylulose 5-phosphate <=> D-Ribulose 5-phosphate. D-Ribulose 5-phosphate <=> D-Xylulose 5-phosphate (R01529, EC 5.1.3.1). Catalysed by ribulose-phosphate 3-epimerase: rpe (CVPH_1555).
Step 14: D-Ribulose 5-phosphate <=> D-Ribulose 1,5-bisphosphate. Reaction R01523. No gene is listed for this step.

[Pentose phosphate pathway (Pentose phosphate cycle) (module M00004, partly present)]
Step 1: beta-D-Glucose 6-phosphate <=> D-Glucono-1,5-lactone 6-phosphate. Reaction R02736 or R10907. No gene is listed for this step.
Step 2: D-Glucono-1,5-lactone 6-phosphate <=> 6-Phospho-D-gluconate. Reaction R02035. No gene is listed for this step.
Step 3: 6-Phospho-D-gluconate <=> D-Ribulose 5-phosphate. Reaction R01528 or R10221. No gene is listed for this step.
Step 4: D-Ribulose 5-phosphate <=> D-Xylulose 5-phosphate. Reaction R01529 (rpe), as in step 13 of module M00165.
Step 5: From the product of step 3: D-Ribulose 5-phosphate <=> D-Ribose 5-phosphate. Reaction R01056 (rpiA), as in step 12 of module M00165.
Step 6: D-Ribose 5-phosphate + D-Xylulose 5-phosphate <=> Sedoheptulose 7-phosphate + D-Glyceraldehyde 3-phosphate. Reaction R01641 (tktA), as in step 11 of module M00165.
Step 7: Sedoheptulose 7-phosphate + D-Glyceraldehyde 3-phosphate <=> D-Erythrose 4-phosphate + D-Fructose 6-phosphate. Reaction R08575. No gene is listed for this step.
Step 8: D-Erythrose 4-phosphate + D-Xylulose 5-phosphate <=> D-Fructose 6-phosphate + D-Glyceraldehyde 3-phosphate. Reaction R01067 (tktA), as in step 7 of module M00165.
Step 9: D-Fructose 6-phosphate <=> alpha-D-Glucose 6-phosphate. alpha-D-Glucose 6-phosphate <=> D-Fructose 6-phosphate (R13199, EC 5.3.1.9). Catalysed by glucose-6-phosphate isomerase: pgi (CVPH_1092).
Step 10: alpha-D-Glucose 6-phosphate <=> beta-D-Glucose 6-phosphate (R02739, EC 5.3.1.9). Catalysed by glucose-6-phosphate isomerase: pgi.

[Further reactions]
* Acetyl-CoA <=> Malonyl-CoA. ATP + Acetyl-CoA + HCO3- <=> ADP + Orthophosphate + Malonyl-CoA (R00742, EC 6.4.1.2). Catalysed by acetyl-CoA carboxylase, biotin carboxylase subunit: accC (CVPH_1544); acetyl-CoA carboxylase carboxyl transferase subunit alpha: accA (CVPH_1312); acetyl-CoA carboxylase carboxyl transferase subunit beta: accD (CVPH_1482); acetyl-CoA carboxylase biotin carboxyl carrier protein: accB (CVPH_1543).
* Fumarate <=> (S)-Malate. (S)-Malate <=> Fumarate + H2O (R01082, EC 4.2.1.2). Catalysed by fumarate hydratase, class I: fumB (CVPH_0962).
* (S)-3-Hydroxybutanoyl-CoA <=> Acetoacetyl-CoA. (S)-3-Hydroxybutanoyl-CoA + NAD+ <=> Acetoacetyl-CoA + NADH + H+ (R01975, EC 1.1.1.35). Catalysed by 3-hydroxyacyl-CoA dehydrogenase: fadB (CVPH_0691).
* Acetoacetyl-CoA <=> Acetyl-CoA. 2 Acetyl-CoA <=> CoA + Acetoacetyl-CoA (R00238, EC 2.3.1.16). Catalysed by acetyl-CoA acyltransferase: fadA (CVPH_0690).
* Succinate <=> Succinyl-CoA. ATP + Succinate + CoA <=> ADP + Orthophosphate + Succinyl-CoA (R00405, EC 6.2.1.5). Catalysed by succinyl-CoA synthetase alpha subunit: sucD (CVPH_1278); succinyl-CoA synthetase beta subunit: sucC (CVPH_1277).
* 2-Oxoglutarate <=> Isocitrate. Isocitrate + NADP+ <=> 2-Oxoglutarate + CO2 + NADPH + H+ (R00267, EC 1.1.1.42). Catalysed by isocitrate dehydrogenase: icd (CVPH_0384).
* Isocitrate <=> cis-Aconitate. Isocitrate <=> cis-Aconitate + H2O (R01900, EC 4.2.1.3). Catalysed by aconitate hydratase 2 / 2-methylisocitrate dehydratase: acnB (CVPH_1214).
* cis-Aconitate <=> Citrate. Citrate <=> cis-Aconitate + H2O (R01325, EC 4.2.1.3). Catalysed by aconitate hydratase 2 / 2-methylisocitrate dehydratase: acnB.
* Oxaloacetate + Acetyl-CoA <=> Citrate. Citrate + CoA <=> Acetyl-CoA + H2O + Oxaloacetate (R00351, EC 2.3.3.1, 2.3.3.5). Catalysed by citrate synthase: gltA (CVPH_1547).
* Isocitrate <=> Oxalosuccinate. Isocitrate + NADP+ <=> Oxalosuccinate + NADPH + H+ (R01899, EC 1.1.1.42). Catalysed by isocitrate dehydrogenase: icd.
* Oxalosuccinate <=> 2-Oxoglutarate. Oxalosuccinate <=> 2-Oxoglutarate + CO2 (R00268, EC 1.1.1.42). Catalysed by isocitrate dehydrogenase: icd.
* 2-Oxoglutarate <=> L-Glutamate. L-Glutamate + NADP+ + H2O <=> 2-Oxoglutarate + Ammonia + NADPH + H+ (R00248, EC 1.4.1.13). Catalysed by glutamate synthase (NADPH) large chain: CVPH_1474; glutamate synthase (NADPH) small chain: gltD (CVPH_1072).
* Glycine <=> L-Serine. 5,10-Methylenetetrahydrofolate + Glycine + H2O <=> Tetrahydrofolate + L-Serine (R00945, EC 2.1.2.1). Catalysed by glycine hydroxymethyltransferase: glyA (CVPH_0548).
* 2-Phospho-D-glycerate <=> Phosphoenolpyruvate. 2-Phospho-D-glycerate <=> Phosphoenolpyruvate + H2O (R00658, EC 4.2.1.11). Catalysed by enolase 1/2/3: eno (CVPH_0300).
* 3-Oxoadipyl-CoA <=> Succinyl-CoA. Succinyl-CoA + Acetyl-CoA <=> CoA + 3-Oxoadipyl-CoA (R00829, EC 2.3.1.16). Catalysed by acetyl-CoA acyltransferase: fadA.
* Acetate <=> Acetyl-CoA. ATP + Acetate + CoA <=> AMP + Diphosphate + Acetyl-CoA (R00235, EC 6.2.1.1). Catalysed by acetyl-CoA synthetase: acs (CVPH_0362).
* 10-Formyltetrahydrofolate <=> 5,10-Methenyltetrahydrofolate. 5,10-Methenyltetrahydrofolate + H2O <=> 10-Formyltetrahydrofolate + H+ (R01655, EC 3.5.4.9). Catalysed by methylenetetrahydrofolate dehydrogenase (NADP+) / methenyltetrahydrofolate cyclohydrolase: folD (CVPH_1035).
* 5,10-Methenyltetrahydrofolate <=> 5,10-Methylenetetrahydrofolate. 5,10-Methylenetetrahydrofolate + NADP+ <=> 5,10-Methenyltetrahydrofolate + NADPH (R01220, EC 1.5.1.5). Catalysed by methylenetetrahydrofolate dehydrogenase (NADP+) / methenyltetrahydrofolate cyclohydrolase: folD.
* 5,10-Methylenetetrahydrofolate <=> 5-Methyltetrahydrofolate. 5-Methyltetrahydrofolate + NAD+ <=> 5,10-Methylenetetrahydrofolate + NADH + H+ (R07168, EC 1.5.1.54). Catalysed by methylenetetrahydrofolate reductase (NADH): metF (CVPH_1051).
* L-Aspartate <=> 4-Phospho-L-aspartate. ATP + L-Aspartate <=> ADP + 4-Phospho-L-aspartate (R00480, EC 2.7.2.4). Catalysed by aspartate kinase: lysC (CVPH_0609).
* 4-Phospho-L-aspartate <=> L-Aspartate 4-semialdehyde. L-Aspartate 4-semialdehyde + Orthophosphate + NADP+ <=> 4-Phospho-L-aspartate + NADPH + H+ (R02291, EC 1.2.1.11). Catalysed by aspartate-semialdehyde dehydrogenase: asd (CVPH_1158).
* D-Fructose 6-phosphate <=> D-Fructose 1,6-bisphosphate. ATP + D-Fructose 6-phosphate <=> ADP + D-Fructose 1,6-bisphosphate (R00756, EC 2.7.1.11). Catalysed by ATP-dependent phosphofructokinase / diphosphate-dependent phosphofructokinase: pfkA (CVPH_1372).
* (S)-Malate <=> Pyruvate + CO2. (S)-Malate + NADP+ <=> Pyruvate + CO2 + NADPH + H+ (R00216, EC 1.1.1.40). Catalysed by malate dehydrogenase (oxaloacetate-decarboxylating)(NADP+): maeB (CVPH_0991).
* Nitrite <=> Nitrate. Nitrite + Acceptor + H2O <=> Nitrate + Reduced acceptor (R00798, EC 1.7.99.-). Catalysed by nitrate reductase (cytochrome), electron transfer subunit: napB (CVPH_0444).
* Thiosulfate <=> Sulfate. Thiosulfate + 5 H2O + 8 Ferricytochrome c <=> 2 Sulfate + 8 Ferrocytochrome c + 10 H+ (R10151). Catalysed by L-cysteine S-thiosulfotransferase: soxA (CVPH_0977); L-cysteine S-thiosulfotransferase: soxX (CVPH_0980); S-sulfosulfanyl-L-cysteine sulfohydrolase: soxB (CVPH_1263); sulfur-oxidizing protein SoxY: soxY (CVPH_0979); sulfur-oxidizing protein SoxZ: soxZ (CVPH_0978).
* Hydrogen sulfide <=> Sulfur. Hydrogen sulfide + 2 Ferricytochrome c <=> Sulfur + 2 Ferrocytochrome c + 2 H+ (R09499, EC 1.8.2.3). Catalysed by sulfide dehydrogenase [flavocytochrome c] flavoprotein chain: CVPH_0448; cytochrome subunit of sulfide dehydrogenase: CVPH_0447.
* (Z)-But-2-ene-1,2,3-tricarboxylate <=> (2S,3R)-3-Hydroxybutane-1,2,3-tricarboxylate. (2S,3R)-3-Hydroxybutane-1,2,3-tricarboxylate <=> (Z)-But-2-ene-1,2,3-tricarboxylate + H2O (R04425, EC 4.2.1.99). Catalysed by aconitate hydratase 2 / 2-methylisocitrate dehydratase: acnB.
* Pyruvate <=> Phosphoenolpyruvate. ATP + Pyruvate <=> ADP + Phosphoenolpyruvate (R00200, EC 2.7.1.40). Catalysed by pyruvate kinase: pyk (CVPH_1403).
* Pyruvate <=> Acetyl-CoA. Pyruvate + CoA + NAD+ <=> Acetyl-CoA + CO2 + NADH + H+ (R00209, EC 1.2.1.104). Catalysed by pyruvate dehydrogenase E1 component: aceE (CVPH_0435); dihydrolipoyl dehydrogenase: lpdA (CVPH_1172); pyruvate dehydrogenase E2 component (dihydrolipoyllysine-residue acetyltransferase): aceF (CVPH_1171).
* L-Glutamate <=> L-Glutamine. 2 L-Glutamate + NADP+ <=> L-Glutamine + 2-Oxoglutarate + NADPH + H+ (R00114, EC 1.4.1.13). Catalysed by glutamate synthase (NADPH) large chain: CVPH_1474; glutamate synthase (NADPH) small chain: gltD.
* 2-Oxoglutarate <=> Succinyl-CoA. 2-Oxoglutarate + CoA + NAD+ <=> Succinyl-CoA + CO2 + NADH + H+ (R08549, EC 1.2.1.105). Catalysed by dihydrolipoyl dehydrogenase: lpdA.
* L-Glutamate <=> L-Glutamyl-tRNA(Glu). tRNA(Glu) + L-Glutamate + ATP <=> L-Glutamyl-tRNA(Glu) + Diphosphate + AMP (R05578, EC 6.1.1.17). Catalysed by glutamyl-tRNA synthetase: gltX (CVPH_0765).
* L-Glutamyl-tRNA(Glu) <=> (S)-4-Amino-5-oxopentanoate. L-Glutamyl-tRNA(Glu) + NADPH + H+ <=> (S)-4-Amino-5-oxopentanoate + tRNA(Glu) + NADP+ (R04109, EC 1.2.1.70). Catalysed by glutamyl-tRNA reductase: hemA (CVPH_0877).
* (S)-4-Amino-5-oxopentanoate <=> 5-Aminolevulinate. 5-Aminolevulinate <=> (S)-4-Amino-5-oxopentanoate (R02272, EC 5.4.3.8). Catalysed by glutamate-1-semialdehyde 2,1-aminomutase: hemL (CVPH_0129).
* 5-Aminolevulinate <=> Porphobilinogen. 2 5-Aminolevulinate <=> Porphobilinogen + 2 H2O (R00036, EC 4.2.1.24). Catalysed by porphobilinogen synthase: hemB (CVPH_0364).
* Porphobilinogen <=> Hydroxymethylbilane. 4 Porphobilinogen + H2O <=> Hydroxymethylbilane + 4 Ammonia (R00084, EC 2.5.1.61). Catalysed by hydroxymethylbilane synthase: hemC (CVPH_0946).
* Hydroxymethylbilane <=> Uroporphyrinogen III. Hydroxymethylbilane <=> Uroporphyrinogen III + H2O (R03165, EC 4.2.1.75). Catalysed by uroporphyrinogen-III synthase: hemD (CVPH_1053).
* Uroporphyrinogen III <=> Precorrin 2. 2 S-Adenosyl-L-methionine + Uroporphyrinogen III <=> 2 S-Adenosyl-L-homocysteine + Precorrin 2 (R03194, EC 2.1.1.107). Catalysed by uroporphyrin-III C-methyltransferase / precorrin-2 dehydrogenase / sirohydrochlorin ferrochelatase: cysG (CVPH_0168).
* Precorrin 2 <=> Sirohydrochlorin. Precorrin 2 + NAD+ <=> Sirohydrochlorin + NADH + H+ (R03947, EC 1.3.1.76). Catalysed by uroporphyrin-III C-methyltransferase / precorrin-2 dehydrogenase / sirohydrochlorin ferrochelatase: cysG.
* Isocitrate <=> Glyoxylate. Isocitrate <=> Succinate + Glyoxylate (R00479, EC 4.1.3.1). Catalysed by isocitrate/methylisocitrate lyase: aceA (CVPH_0666).
* 3-Phospho-D-glycerate <=> 3-Phosphonooxypyruvate. 3-Phospho-D-glycerate + NAD+ <=> 3-Phosphonooxypyruvate + NADH + H+ (R01513, EC 1.1.1.95). Catalysed by D-3-phosphoglycerate dehydrogenase / 2-oxoglutarate reductase: serA (CVPH_0556).
* D-Fructose 6-phosphate <=> D-Fructose 1,6-bisphosphate. Diphosphate + D-Fructose 6-phosphate <=> Orthophosphate + D-Fructose 1,6-bisphosphate (R00764, EC 2.7.1.90). Catalysed by ATP-dependent phosphofructokinase / diphosphate-dependent phosphofructokinase: pfkA.
* D-Ribose 5-phosphate <=> 5-Phospho-alpha-D-ribose 1-diphosphate. ATP + D-Ribose 5-phosphate <=> AMP + 5-Phospho-alpha-D-ribose 1-diphosphate (R01049, EC 2.7.6.1). Catalysed by ribose-phosphate pyrophosphokinase: prsA (CVPH_1326).
* Glutaconyl-1-CoA <=> Crotonoyl-CoA. Glutaconyl-1-CoA <=> Crotonoyl-CoA + CO2 (R03028, EC 1.3.8.6, 7.2.4.5). Catalysed by carboxybiotin decarboxylase: oadB (CVPH_1047).
* D-Lysine <=> 6-Amino-2-oxohexanoate. D-Lysine + 2-Oxo acid <=> 6-Amino-2-oxohexanoate + D-Amino acid (R02851, EC 2.6.1.21). Catalysed by D-alanine transaminase: dat (CVPH_0771).
* L-Serine <=> O-Acetyl-L-serine. L-Serine + Acetyl-CoA <=> O-Acetyl-L-serine + CoA (R00586, EC 2.3.1.30). Catalysed by serine O-acetyltransferase: cysE (CVPH_0617).
* L-Serine <=> 5,10-Methylenetetrahydromethanopterin. L-Serine + 5,6,7,8-Tetrahydromethanopterin <=> 5,10-Methylenetetrahydromethanopterin + Glycine + H2O (R09099, EC 2.1.2.1). Catalysed by glycine hydroxymethyltransferase: glyA.
* 2-Phospho-D-glycerate <=> 3-Phospho-D-glycerate (R01518, EC 5.4.2.12). Catalysed by 2,3-bisphosphoglycerate-independent phosphoglycerate mutase: gpm (CVPH_1554).
* alpha-D-Glucose 6-phosphate <=> beta-D-Fructose 6-phosphate (R02740, EC 5.3.1.9). Catalysed by glucose-6-phosphate isomerase: pgi.
* L-Aspartate 4-semialdehyde <=> (2S,4S)-4-Hydroxy-2,3,4,5-tetrahydrodipicolinate. L-Aspartate 4-semialdehyde + Pyruvate <=> (2S,4S)-4-Hydroxy-2,3,4,5-tetrahydrodipicolinate + H2O (R10147, EC 4.3.3.7). Catalysed by 4-hydroxy-tetrahydrodipicolinate synthase: dapA (CVPH_0207).
* 3-Hydroxypimeloyl-CoA <=> 3-Oxopimeloyl-CoA. 3-Hydroxypimeloyl-CoA + NAD+ <=> 3-Oxopimeloyl-CoA + NADH + H+ (R05305, EC 1.1.1.35). Catalysed by 3-hydroxyacyl-CoA dehydrogenase: fadB.
* 3-Oxopimeloyl-CoA <=> Glutaryl-CoA. 3-Oxopimeloyl-CoA + CoA <=> Glutaryl-CoA + Acetyl-CoA (R05586, EC 2.3.1.16). Catalysed by acetyl-CoA acyltransferase: fadA.
* Ammonia <=> L-Glutamine. ATP + L-Glutamate + Ammonia <=> ADP + Orthophosphate + L-Glutamine (R00253, EC 6.3.1.2). Catalysed by glutamine synthetase: glnA (CVPH_0736).
* 3'-Phosphoadenylyl sulfate <=> Adenylyl sulfate. 3'-Phosphoadenylyl sulfate + H2O <=> Adenylyl sulfate + Orthophosphate (R00508, EC 3.1.3.7). Catalysed by 3'(2'), 5'-bisphosphate nucleotidase: cysQ (CVPH_1328).
* O-Succinyl-L-homoserine + Hydrogen sulfide <=> L-Homocysteine + Succinate (R01288, EC 2.5.1.-). Catalysed by O-succinylhomoserine sulfhydrylase: metZ (CVPH_1449).
* Hydrogen sulfide <=> Polysulfide. n Hydrogen sulfide + n Quinone <=> Polysulfide + n Hydroquinone (R10152, EC 1.8.5.4). Catalysed by sulfide:quinone oxidoreductase: CVPH_1002, sqr (CVPH_1521).
* Thiosulfate <=> Sulfite. Thiosulfate + Cyanide ion <=> Sulfite + Thiocyanate (R01931, EC 2.8.1.1). Catalysed by thiosulfate sulfurtransferase: CVPH_1456.
* D-Glucose 1-phosphate <=> UDP-glucose. UTP + D-Glucose 1-phosphate <=> Diphosphate + UDP-glucose (R00289, EC 2.7.7.9). Catalysed by UTP--glucose-1-phosphate uridylyltransferase: galU (CVPH_1093).
* Trithionate <=> HSO3-. Trithionate + HO- + NAD+ + 2 H2O <=> 3 HSO3- + NADH + H+ (R00295, EC 1.8.1.22). Catalysed by dissimilatory sulfite reductase alpha subunit: dsrA; dissimilatory sulfite reductase beta subunit: dsrB; dissimilatory sulfite reductase flavoprotein subunit: dsrL.
* O-Phospho-L-serine <=> L-Serine. O-Phospho-L-serine + H2O <=> L-Serine + Orthophosphate (R00582, EC 3.1.3.3). Catalysed by phosphoserine phosphatase: serB (CVPH_0170).
* D-Fructose 1-phosphate <=> Glycerone phosphate. D-Fructose 1-phosphate <=> Glycerone phosphate + D-Glyceraldehyde (R02568, EC 4.1.2.13). Catalysed by fructose-bisphosphate aldolase, class II: fbaA.
* D-Glucose 1-phosphate <=> alpha-D-Glucose 6-phosphate (R00959, EC 5.4.2.2). Catalysed by phosphomannomutase / phosphoglucomutase: algC (CVPH_0433).
* Pyridoxamine <=> Pyridoxal. Pyridoxamine + H2O + Oxygen <=> Pyridoxal + Ammonia + Hydrogen peroxide (R01710, EC 1.4.3.5). Catalysed by pyridoxamine 5'-phosphate oxidase: pdxH (CVPH_0404).
* Pyridoxine <=> Pyridoxal. Pyridoxine + Oxygen <=> Pyridoxal + Hydrogen peroxide (R01711, EC 1.4.3.5). Catalysed by pyridoxamine 5'-phosphate oxidase: pdxH.
* O-Phospho-L-homoserine <=> L-Threonine. O-Phospho-L-homoserine + H2O <=> L-Threonine + Orthophosphate (R01466, EC 4.2.3.1). Catalysed by threonine synthase: thrC (CVPH_0929).
* L-Homoserine <=> L-Aspartate 4-semialdehyde. L-Homoserine + NAD+ <=> L-Aspartate 4-semialdehyde + NADH + H+ (R01773, EC 1.1.1.3). Catalysed by homoserine dehydrogenase: hom (CVPH_0928).
* L-Homoserine <=> L-Aspartate 4-semialdehyde. L-Homoserine + NADP+ <=> L-Aspartate 4-semialdehyde + NADPH + H+ (R01775, EC 1.1.1.3). Catalysed by homoserine dehydrogenase: hom.
* L-Homoserine <=> O-Succinyl-L-homoserine. Succinyl-CoA + L-Homoserine <=> CoA + O-Succinyl-L-homoserine (R01777, EC 2.3.1.46). Catalysed by homoserine O-succinyltransferase/O-acetyltransferase: metA (CVPH_0023).
* N-Succinyl-LL-2,6-diaminoheptanedioate <=> LL-2,6-Diaminoheptanedioate. N-Succinyl-LL-2,6-diaminoheptanedioate + H2O <=> Succinate + LL-2,6-Diaminoheptanedioate (R02734, EC 3.5.1.18). Catalysed by succinyl-diaminopimelate desuccinylase: dapE (CVPH_0173).
* LL-2,6-Diaminoheptanedioate <=> meso-2,6-Diaminoheptanedioate (R02735, EC 5.1.1.7). Catalysed by diaminopimelate epimerase: dapF (CVPH_0648).
* meso-2,6-Diaminoheptanedioate <=> L-Lysine. meso-2,6-Diaminoheptanedioate <=> L-Lysine + CO2 (R00451, EC 4.1.1.20). Catalysed by diaminopimelate decarboxylase: lysA (CVPH_1332).
* 7-Methyl-3-oxo-6-octenoyl-CoA <=> 5-Methylhex-4-enoyl-CoA + Acetyl-CoA. 7-Methyl-3-oxo-6-octenoyl-CoA + CoA <=> 5-Methylhex-4-enoyl-CoA + Acetyl-CoA (R08091, EC 2.3.1.16). Catalysed by acetyl-CoA acyltransferase: fadA.
* 5-Methyl-3-oxo-4-hexenoyl-CoA <=> 3-Methylcrotonyl-CoA. 5-Methyl-3-oxo-4-hexenoyl-CoA + CoA <=> 3-Methylcrotonyl-CoA + Acetyl-CoA (R08095, EC 2.3.1.16). Catalysed by acetyl-CoA acyltransferase: fadA.
* O-Phospho-L-serine <=> 3-Phosphonooxypyruvate. O-Phospho-L-serine + 2-Oxoglutarate <=> 3-Phosphonooxypyruvate + L-Glutamate (R04173, EC 2.6.1.52). Catalysed by phosphoserine aminotransferase: serC (CVPH_0555).
* 2,3,4,5-Tetrahydrodipicolinate <=> (2S,4S)-4-Hydroxy-2,3,4,5-tetrahydrodipicolinate. 2,3,4,5-Tetrahydrodipicolinate + NAD+ + H2O <=> (2S,4S)-4-Hydroxy-2,3,4,5-tetrahydrodipicolinate + NADH + H+ (R04198, EC 1.17.1.8). Catalysed by 4-hydroxy-tetrahydrodipicolinate reductase: dapB (CVPH_1015).
* 2,3,4,5-Tetrahydrodipicolinate <=> (2S,4S)-4-Hydroxy-2,3,4,5-tetrahydrodipicolinate. 2,3,4,5-Tetrahydrodipicolinate + NADP+ + H2O <=> (2S,4S)-4-Hydroxy-2,3,4,5-tetrahydrodipicolinate + NADPH + H+ (R04199, EC 1.17.1.8). Catalysed by 4-hydroxy-tetrahydrodipicolinate reductase: dapB.
* 2,3,4,5-Tetrahydrodipicolinate <=> N-Succinyl-2-L-amino-6-oxoheptanedioate. Succinyl-CoA + 2,3,4,5-Tetrahydrodipicolinate + H2O <=> CoA + N-Succinyl-2-L-amino-6-oxoheptanedioate (R04365, EC 2.3.1.117). Catalysed by 2,3,4,5-tetrahydropyridine-2,6-dicarboxylate N-succinyltransferase: dapD (CVPH_1394).
* N-Succinyl-LL-2,6-diaminoheptanedioate <=> N-Succinyl-2-L-amino-6-oxoheptanedioate. N-Succinyl-LL-2,6-diaminoheptanedioate + 2-Oxoglutarate <=> N-Succinyl-2-L-amino-6-oxoheptanedioate + L-Glutamate (R04475, EC 2.6.1.17). Catalysed by acetylornithine/N-succinyldiaminopimelate aminotransferase: argD (CVPH_0426).
* Benzoylacetyl-CoA <=> Benzoyl-CoA. Benzoylacetyl-CoA + CoA <=> Benzoyl-CoA + Acetyl-CoA (R05506, EC 2.3.1.16). Catalysed by acetyl-CoA acyltransferase: fadA.
* 2,4-Diamino-6-hydroxylaminotoluene <=> 2,4,6-Triaminotoluene (R08035, EC 1.8.1.22). Catalysed by dissimilatory sulfite reductase alpha subunit: dsrA; dissimilatory sulfite reductase beta subunit: dsrB; dissimilatory sulfite reductase flavoprotein subunit: dsrL.
* 3,24-Dioxocholest-4-en-26-oyl-CoA <=> 3-Oxochol-4-en-24-oyl-CoA. 3,24-Dioxocholest-4-en-26-oyl-CoA + CoA <=> 3-Oxochol-4-en-24-oyl-CoA + Propanoyl-CoA (R13467, EC 2.3.1.16). Catalysed by acetyl-CoA acyltransferase: fadA.
* 3,22-Dioxochol-4-en-24-oyl-CoA <=> 3-Oxopregnene-20-carboxyl-CoA. 3,22-Dioxochol-4-en-24-oyl-CoA + CoA <=> 3-Oxopregnene-20-carboxyl-CoA + Acetyl-CoA (R13471, EC 2.3.1.16). Catalysed by acetyl-CoA acyltransferase: fadA.
* 3-[(3aS,4S,5R,7aS)-5-Hydroxy-7a-methyl-1-oxooctahydro-1H-inden-4-yl]-3-oxopropanoyl-CoA <=> (3aS,4S,5R,7aS)-5-Hydroxy-7a-methyl-1-oxooctahydro-1H-indene-4-carboxyl-CoA + Acetyl-CoA. 3-[(3aS,4S,5R,7aS)-5-Hydroxy-7a-methyl-1-oxooctahydro-1H-inden-4-yl]-3-oxopropanoyl-CoA + CoA <=> (3aS,4S,5R,7aS)-5-Hydroxy-7a-methyl-1-oxooctahydro-1H-indene-4-carboxyl-CoA + Acetyl-CoA (R13479, EC 2.3.1.16). Catalysed by acetyl-CoA acyltransferase: fadA.
* 9-Carboxy-6-methyl-3,7-dioxononanoyl-CoA <=> 7-Carboxy-4-methyl-5-oxoheptanoyl-CoA. 9-Carboxy-6-methyl-3,7-dioxononanoyl-CoA + CoA <=> 7-Carboxy-4-methyl-5-oxoheptanoyl-CoA + Acetyl-CoA (R13483, EC 2.3.1.16). Catalysed by acetyl-CoA acyltransferase: fadA.

[Other genes on the map]
* fdx (CVPH_0624): ferredoxin, 2Fe-2S [K04755]

[Modules complete in this genome]
* Sulfur oxidation, SOX system, thiosulfate => sulfate (M00595)
* Dissimilatory sulfate reduction, sulfate => H2S (M00596)
* Sulfide oxidation, sulfide => sulfur (M00985)
